Reactions with no subsystem in Komagataella phaffii GS115 (part 28 of 122)
Subsystem of modelPP_BGL (edkerk/pcSecYeastSpecies), a genome-scale metabolic model of Komagataella phaffii GS115. It holds 18080 reactions and 849 genes.

- 536 H2O + 536 ATP + PAS_chr2-1_0257_subunit → 536 H+ + 536 Phosphate + 11 L-Glutamine + 12 L-Glutamate + 536 ADP + 10 L-Methionine + 41 L-Serine + 43 L-Alanine + 10 L-Aspartate + 32 Glycine + 14 L-Asparagine + 10 L-Arginine + 7 L-Tryptophan + 31 L-Phenylalanine + 9 L-Lysine + 12 L-Tyrosine + 18 L-Threonine + 7 L-Cysteine + 55 L-Leucine + 4 L-Histidine + 43 L-Valine + 14 L-Proline + 31 L-Isoleucine in the cytoplasm. r_PAS_chr2-1_0257_subunit_degradation, no gene assigned.
- GDP-D-mannose + PAS_chr2-1_0257_GPI_G6_OG_M1_M8 → GDP + PAS_chr2-1_0257_GPI_G6_OG_M1_M8_GNG_G1 in the Golgi. PAS chr2-1 0257 GPI G6 OG M1 M8 GLNG Golgi N linked glycosylation I sec Och1p complex, no gene assigned.
- 1.8 GDP-D-mannose + PAS_chr2-1_0257_GPI_G6_OG_M1_M8_GNG_G1 → 1.8 GDP + PAS_chr2-1_0257_GPI_G6_OG_M1_M8_GNG_G2 in the Golgi. PAS chr2-1 0257 GPI G6 OG M1 M8 GLNG Golgi N linked glycosylation II sec MPOLI complex, no gene assigned.
- 6 GDP-D-mannose + PAS_chr2-1_0257_GPI_G6_OG_M1_M8_GNG_G2 → 6 GDP + PAS_chr2-1_0257_GPI_G6_OG_M1_M8_GNG_G3 in the Golgi. PAS chr2-1 0257 GPI G6 OG M1 M8 GLNG Golgi N linked glycosylation III sec MPoLII complex, no gene assigned.
- 0.2 GDP-D-mannose + PAS_chr2-1_0257_GPI_G6_OG_M1_M8_GNG_G3 → 0.2 GDP + PAS_chr2-1_0257_GPI_G6_OG_M1_M8_GNG_G4 in the Golgi. PAS chr2-1 0257 GPI G6 OG M1 M8 GLNG Golgi N linked glycosylation II sec Mnn2pA complex, no gene assigned.
- 2 GDP-D-mannose + PAS_chr2-1_0257_GPI_G6_OG_M1_M8_GNG_G4 → 2 GDP + PAS_chr2-1_0257_GPI_G6_OG_M1_M8_GNG_G4_GOG_G1 in the Golgi. PAS chr2-1 0257 GPI G6 OG M1 M8 GNG G4 GLOG Golgi O linked manosylation I sec KTR complex, no gene assigned.
- PAS_chr2-1_0257_GPI_G6_OG_M1_M8_GNG_G4_GOG_G1 → PAS_chr2-1_0257_GPI_G6_OG_M1_M8_GNG_G4_GOG_G1_mature in the Golgi. PAS_chr2-1_0257_GPI_G6_OG_M1_M8_GNG_G4_GOG_G1 Mature, no gene assigned.
- 0.2 GDP-D-mannose + PAS_chr2-1_0257_GPI_G6_OG_M1_M8_GNG_G3 → 0.2 GDP + PAS_chr2-1_0257_GPI_G6_OG_M1_M8_GNG_G4 in the Golgi. PAS chr2-1 0257 GPI G6 OG M1 M8 GLNG Golgi N linked glycosylation II sec Mnn2pB complex, no gene assigned.
- 0.2 GDP-D-mannose + PAS_chr2-1_0257_GPI_G6_OG_M1_M8_GNG_G3 → 0.2 GDP + PAS_chr2-1_0257_GPI_G6_OG_M1_M8_GNG_G4 in the Golgi. PAS chr2-1 0257 GPI G6 OG M1 M8 GLNG Golgi N linked glycosylation II sec Mnn2pC complex, no gene assigned.
- PAS_chr2-1_0263_misfolding → PAS_chr2-1_0263_subunit in the cytoplasm. PAS_chr2-1_0263_degradation_misfolding_c, no gene assigned.
- 2281 H2O + 2281 ATP + PAS_chr2-1_0263_subunit → 2281 H+ + 2281 Phosphate + 61 L-Glutamine + 87 L-Glutamate + 2281 ADP + 33 L-Methionine + 157 L-Serine + 86 L-Alanine + 70 L-Aspartate + 84 Glycine + 92 L-Asparagine + 84 L-Arginine + 31 L-Tryptophan + 119 L-Phenylalanine + 86 L-Lysine + 75 L-Tyrosine + 88 L-Threonine + 29 L-Cysteine + 228 L-Leucine + 36 L-Histidine + 80 L-Valine + 72 L-Proline + 158 L-Isoleucine in the cytoplasm. r_PAS_chr2-1_0263_subunit_degradation, no gene assigned.
- 3 GDP-D-mannose + PAS_chr2-1_0263_M8 → 3 GDP + PAS_chr2-1_0263_M8_GNG_G1 in the Golgi. PAS chr2-1 0263 M8 GLNG Golgi N linked glycosylation I sec Och1p complex, no gene assigned.
- 5.4 GDP-D-mannose + PAS_chr2-1_0263_M8_GNG_G1 → 5.4 GDP + PAS_chr2-1_0263_M8_GNG_G2 in the Golgi. PAS chr2-1 0263 M8 GLNG Golgi N linked glycosylation II sec MPOLI complex, no gene assigned.
- 18 GDP-D-mannose + PAS_chr2-1_0263_M8_GNG_G2 → 18 GDP + PAS_chr2-1_0263_M8_GNG_G3 in the Golgi. PAS chr2-1 0263 M8 GLNG Golgi N linked glycosylation III sec MPoLII complex, no gene assigned.
- 0.6 GDP-D-mannose + PAS_chr2-1_0263_M8_GNG_G3 → 0.6 GDP + PAS_chr2-1_0263_M8_GNG_G4 in the Golgi. PAS chr2-1 0263 M8 GLNG Golgi N linked glycosylation II sec Mnn2pA complex, no gene assigned.
- PAS_chr2-1_0263_M8_GNG_G4 → PAS_chr2-1_0263_M8_GNG_G4_mature in the Golgi. PAS_chr2-1_0263_M8_GNG_G4 Mature, no gene assigned.
- 0.6 GDP-D-mannose + PAS_chr2-1_0263_M8_GNG_G3 → 0.6 GDP + PAS_chr2-1_0263_M8_GNG_G4 in the Golgi. PAS chr2-1 0263 M8 GLNG Golgi N linked glycosylation II sec Mnn2pB complex, no gene assigned.
- 0.6 GDP-D-mannose + PAS_chr2-1_0263_M8_GNG_G3 → 0.6 GDP + PAS_chr2-1_0263_M8_GNG_G4 in the Golgi. PAS chr2-1 0263 M8 GLNG Golgi N linked glycosylation II sec Mnn2pC complex, no gene assigned.
- 14 ATP + 14 H2O + PAS_chr2-1_0279 → 14 ADP + 14 Phosphate + 14 H+ + PAS_chr2-1_0279_misf in the endoplasmic reticulum. PAS chr2-1 0279 ERAD misfold sec Kar2p complex, no gene assigned.
- PAS_chr2-1_0279_misf → PAS_chr2-1_0279_misf_G1 in the endoplasmic reticulum. PAS_chr2-1_0279_ERAD2B, no gene assigned.
- PAS_chr2-1_0279_misf_G1 → PAS_chr2-1_0279_misf_G2 in the endoplasmic reticulum. PAS_chr2-1_0279_ER no real function3, no gene assigned.
- PAS_chr2-1_0279_misf_G2 → PAS_chr2-1_0279_misf_G3 in the endoplasmic reticulum. PAS_chr2-1_0279_ER no real function4, no gene assigned.
- PAS_chr2-1_0279_misf_G3 → PAS_chr2-1_0279_misf_G4 in the endoplasmic reticulum. PAS chr2-1 0279 GPImisfoldII, no gene assigned.
- PAS_chr2-1_0279_misf_G4 → PAS_chr2-1_0279_misf_G5 in the endoplasmic reticulum. PAS chr2-1 0279 sec Ubc6p Ubc7p Hrd1p Hrd3p Der1p complex, no gene assigned.
- PAS_chr2-1_0279_misf_G4 → PAS_chr2-1_0279_misf_G5 in the endoplasmic reticulum. PAS_chr2-1_0279_ERADM2_sec_Ubc6p_Ubc7p_Doa10p_complex, no gene assigned.
- PAS_chr2-1_0279_misf → PAS_chr2-1_0279_misf2 in the endoplasmic reticulum. PAS_chr2-1_0279_cycle_accumulation, no gene assigned.
- 140 ATP + 140 H2O + PAS_chr2-1_0279_misf2 → 140 ADP + 140 Phosphate + 140 H+ + PAS_chr2-1_0279_misfolding_acc in the endoplasmic reticulum. PAS chr2-1 0279 cycle accumulation sec acc kar2p complex, no gene assigned.
- PAS_chr2-1_0279_misf_G6 → PAS_chr2-1_0279_misfolding in the cytoplasm. PAS chr2-1 0279 ERAD sec Dsk2p Rad23p Uba1p complex, no gene assigned.
- PAS_chr2-1_0279_misfolding → PAS_chr2-1_0279_subunit in the cytoplasm. PAS_chr2-1_0279_degradation_misfolding_c, no gene assigned.
- 690 H2O + 690 ATP + PAS_chr2-1_0279_subunit → 690 H+ + 690 Phosphate + 10 L-Glutamine + 26 L-Glutamate + 690 ADP + 15 L-Methionine + 41 L-Serine + 24 L-Alanine + 25 L-Aspartate + 28 Glycine + 28 L-Asparagine + 30 L-Arginine + 8 L-Tryptophan + 30 L-Phenylalanine + 27 L-Lysine + 25 L-Tyrosine + 36 L-Threonine + 6 L-Cysteine + 64 L-Leucine + 14 L-Histidine + 42 L-Valine + 19 L-Proline + 34 L-Isoleucine in the cytoplasm. r_PAS_chr2-1_0279_subunit_degradation, no gene assigned.
- H2O + GTP + PAS_chr2-1_0279 → Phosphate + H+ + GDP + PAS_chr2-1_0279_COP_coated in the endoplasmic reticulum. PAS_chr2-1_0279_COPII_TransM_ERGL1B_sec_Sec12p_Sar1p_Sec23p_Sec24p_Bet1p_Bos1p_complex Pre budding complex forming for soluble proteins, no gene assigned.
- H2O + GTP + PAS_chr2-1_0279 → Phosphate + H+ + GDP + PAS_chr2-1_0279_COP_coated in the endoplasmic reticulum. PAS_chr2-1_0279_COPII_TransM_ERGL1B_sec_Sec12p_Sar1p_Shl23p_Lst1p_Bet1p_Bos1p_complex Pre budding complex forming for soluble proteins, no gene assigned.
- PAS_chr2-1_0279 → PAS_chr2-1_0279_mature in the Golgi. PAS_chr2-1_0279 Mature, no gene assigned.
- PAS_chr2-1_0280_misfolding → PAS_chr2-1_0280_subunit in the cytoplasm. PAS_chr2-1_0280_degradation_misfolding_c, no gene assigned.
- 1909 H2O + 1909 ATP + PAS_chr2-1_0280_subunit → 1909 H+ + 1909 Phosphate + 63 L-Glutamine + 85 L-Glutamate + 1909 ADP + 38 L-Methionine + 113 L-Serine + 114 L-Alanine + 70 L-Aspartate + 91 Glycine + 63 L-Asparagine + 63 L-Arginine + 20 L-Tryptophan + 92 L-Phenylalanine + 59 L-Lysine + 66 L-Tyrosine + 85 L-Threonine + 17 L-Cysteine + 149 L-Leucine + 25 L-Histidine + 117 L-Valine + 60 L-Proline + 80 L-Isoleucine in the cytoplasm. r_PAS_chr2-1_0280_subunit_degradation, no gene assigned.
- 2 GDP-D-mannose + PAS_chr2-1_0280_OG_M1_M8 → 2 GDP + PAS_chr2-1_0280_OG_M1_M8_GNG_G1 in the Golgi. PAS chr2-1 0280 OG M1 M8 GLNG Golgi N linked glycosylation I sec Och1p complex, no gene assigned.
- 3.6 GDP-D-mannose + PAS_chr2-1_0280_OG_M1_M8_GNG_G1 → 3.6 GDP + PAS_chr2-1_0280_OG_M1_M8_GNG_G2 in the Golgi. PAS chr2-1 0280 OG M1 M8 GLNG Golgi N linked glycosylation II sec MPOLI complex, no gene assigned.
- 12 GDP-D-mannose + PAS_chr2-1_0280_OG_M1_M8_GNG_G2 → 12 GDP + PAS_chr2-1_0280_OG_M1_M8_GNG_G3 in the Golgi. PAS chr2-1 0280 OG M1 M8 GLNG Golgi N linked glycosylation III sec MPoLII complex, no gene assigned.
- 0.4 GDP-D-mannose + PAS_chr2-1_0280_OG_M1_M8_GNG_G3 → 0.4 GDP + PAS_chr2-1_0280_OG_M1_M8_GNG_G4 in the Golgi. PAS chr2-1 0280 OG M1 M8 GLNG Golgi N linked glycosylation II sec Mnn2pA complex, no gene assigned.
- 2 GDP-D-mannose + PAS_chr2-1_0280_OG_M1_M8_GNG_G4 → 2 GDP + PAS_chr2-1_0280_OG_M1_M8_GNG_G4_GOG_G1 in the Golgi. PAS chr2-1 0280 OG M1 M8 GNG G4 GLOG Golgi O linked manosylation I sec KTR complex, no gene assigned.
- PAS_chr2-1_0280_OG_M1_M8_GNG_G4_GOG_G1 → PAS_chr2-1_0280_OG_M1_M8_GNG_G4_GOG_G1_mature in the Golgi. PAS_chr2-1_0280_OG_M1_M8_GNG_G4_GOG_G1 Mature, no gene assigned.
- 0.4 GDP-D-mannose + PAS_chr2-1_0280_OG_M1_M8_GNG_G3 → 0.4 GDP + PAS_chr2-1_0280_OG_M1_M8_GNG_G4 in the Golgi. PAS chr2-1 0280 OG M1 M8 GLNG Golgi N linked glycosylation II sec Mnn2pB complex, no gene assigned.
- 0.4 GDP-D-mannose + PAS_chr2-1_0280_OG_M1_M8_GNG_G3 → 0.4 GDP + PAS_chr2-1_0280_OG_M1_M8_GNG_G4 in the Golgi. PAS chr2-1 0280 OG M1 M8 GLNG Golgi N linked glycosylation II sec Mnn2pC complex, no gene assigned.
- 11 ATP + 11 H2O + PAS_chr2-1_0303 → 11 ADP + 11 Phosphate + 11 H+ + PAS_chr2-1_0303_misf in the endoplasmic reticulum. PAS chr2-1 0303 ERAD misfold sec Kar2p complex, no gene assigned.
- PAS_chr2-1_0303_misf → PAS_chr2-1_0303_misf_G1 in the endoplasmic reticulum. PAS_chr2-1_0303_ERAD2B, no gene assigned.
- PAS_chr2-1_0303_misf_G1 → PAS_chr2-1_0303_misf_G2 in the endoplasmic reticulum. PAS_chr2-1_0303_ER no real function3, no gene assigned.
- PAS_chr2-1_0303_misf_G2 → PAS_chr2-1_0303_misf_G3 in the endoplasmic reticulum. PAS_chr2-1_0303_ER no real function4, no gene assigned.
- PAS_chr2-1_0303_misf_G3 → PAS_chr2-1_0303_misf_G4 in the endoplasmic reticulum. PAS chr2-1 0303 GPImisfoldII, no gene assigned.
- PAS_chr2-1_0303_misf_G4 → PAS_chr2-1_0303_misf_G5 in the endoplasmic reticulum. PAS chr2-1 0303 sec Ubc6p Ubc7p Hrd1p Hrd3p Der1p complex, no gene assigned.
- PAS_chr2-1_0303_misf_G4 → PAS_chr2-1_0303_misf_G5 in the endoplasmic reticulum. PAS_chr2-1_0303_ERADM2_sec_Ubc6p_Ubc7p_Doa10p_complex, no gene assigned.
- PAS_chr2-1_0303_misf → PAS_chr2-1_0303_misf2 in the endoplasmic reticulum. PAS_chr2-1_0303_cycle_accumulation, no gene assigned.
- 110 ATP + 110 H2O + PAS_chr2-1_0303_misf2 → 110 ADP + 110 Phosphate + 110 H+ + PAS_chr2-1_0303_misfolding_acc in the endoplasmic reticulum. PAS chr2-1 0303 cycle accumulation sec acc kar2p complex, no gene assigned.
- PAS_chr2-1_0303_misf_G6 → PAS_chr2-1_0303_misfolding in the cytoplasm. PAS chr2-1 0303 ERAD sec Dsk2p Rad23p Uba1p complex, no gene assigned.
- PAS_chr2-1_0303_misfolding → PAS_chr2-1_0303_subunit in the cytoplasm. PAS_chr2-1_0303_degradation_misfolding_c, no gene assigned.
- 566 H2O + 566 ATP + PAS_chr2-1_0303_subunit → 566 H+ + 566 Phosphate + 11 L-Glutamine + 22 L-Glutamate + 566 ADP + 12 L-Methionine + 25 L-Serine + 27 L-Alanine + 17 L-Aspartate + 28 Glycine + 16 L-Asparagine + 17 L-Arginine + 4 L-Tryptophan + 24 L-Phenylalanine + 26 L-Lysine + 15 L-Tyrosine + 31 L-Threonine + 7 L-Cysteine + 36 L-Leucine + 19 L-Histidine + 41 L-Valine + 19 L-Proline + 40 L-Isoleucine in the cytoplasm. r_PAS_chr2-1_0303_subunit_degradation, no gene assigned.
- H2O + GTP + PAS_chr2-1_0303 → Phosphate + H+ + GDP + PAS_chr2-1_0303_COP_coated in the endoplasmic reticulum. PAS_chr2-1_0303_COPII_TransM_ERGL1B_sec_Sec12p_Sar1p_Sec23p_Sec24p_Bet1p_Bos1p_complex Pre budding complex forming for soluble proteins, no gene assigned.
- H2O + GTP + PAS_chr2-1_0303 → Phosphate + H+ + GDP + PAS_chr2-1_0303_COP_coated in the endoplasmic reticulum. PAS_chr2-1_0303_COPII_TransM_ERGL1B_sec_Sec12p_Sar1p_Shl23p_Lst1p_Bet1p_Bos1p_complex Pre budding complex forming for soluble proteins, no gene assigned.
- PAS_chr2-1_0303 → PAS_chr2-1_0303_mature in the Golgi. PAS_chr2-1_0303 Mature, no gene assigned.
- PAS_chr2-1_0307_misfolding → PAS_chr2-1_0307_subunit in the cytoplasm. PAS_chr2-1_0307_degradation_misfolding_c, no gene assigned.
- 998 H2O + 998 ATP + PAS_chr2-1_0307_subunit → 998 H+ + 998 Phosphate + 21 L-Glutamine + 58 L-Glutamate + 998 ADP + 11 L-Methionine + 48 L-Serine + 41 L-Alanine + 64 L-Aspartate + 41 Glycine + 64 L-Asparagine + 30 L-Arginine + 15 L-Tryptophan + 43 L-Phenylalanine + 30 L-Lysine + 48 L-Tyrosine + 63 L-Threonine + 6 L-Cysteine + 58 L-Leucine + 11 L-Histidine + 48 L-Valine + 33 L-Proline + 36 L-Isoleucine in the cytoplasm. r_PAS_chr2-1_0307_subunit_degradation, no gene assigned.
- 5 GDP-D-mannose + PAS_chr2-1_0307_M8 → 5 GDP + PAS_chr2-1_0307_M8_GNG_G1 in the Golgi. PAS chr2-1 0307 M8 GLNG Golgi N linked glycosylation I sec Och1p complex, no gene assigned.
- 9 GDP-D-mannose + PAS_chr2-1_0307_M8_GNG_G1 → 9 GDP + PAS_chr2-1_0307_M8_GNG_G2 in the Golgi. PAS chr2-1 0307 M8 GLNG Golgi N linked glycosylation II sec MPOLI complex, no gene assigned.
- 30 GDP-D-mannose + PAS_chr2-1_0307_M8_GNG_G2 → 30 GDP + PAS_chr2-1_0307_M8_GNG_G3 in the Golgi. PAS chr2-1 0307 M8 GLNG Golgi N linked glycosylation III sec MPoLII complex, no gene assigned.
- GDP-D-mannose + PAS_chr2-1_0307_M8_GNG_G3 → GDP + PAS_chr2-1_0307_M8_GNG_G4 in the Golgi. PAS chr2-1 0307 M8 GLNG Golgi N linked glycosylation II sec Mnn2pA complex, no gene assigned.
- PAS_chr2-1_0307_M8_GNG_G4 → PAS_chr2-1_0307_M8_GNG_G4_mature in the Golgi. PAS_chr2-1_0307_M8_GNG_G4 Mature, no gene assigned.
- GDP-D-mannose + PAS_chr2-1_0307_M8_GNG_G3 → GDP + PAS_chr2-1_0307_M8_GNG_G4 in the Golgi. PAS chr2-1 0307 M8 GLNG Golgi N linked glycosylation II sec Mnn2pB complex, no gene assigned.
- GDP-D-mannose + PAS_chr2-1_0307_M8_GNG_G3 → GDP + PAS_chr2-1_0307_M8_GNG_G4 in the Golgi. PAS chr2-1 0307 M8 GLNG Golgi N linked glycosylation II sec Mnn2pC complex, no gene assigned.
- PAS_chr2-1_0344_peptide → PAS_chr2-1_0344_folding in the mitochondrion. PAS_chr2-1_0344 folding into m, no gene assigned.
- PAS_chr2-1_0344_folding → PAS_chr2-1_0344_misfolding in the mitochondrion. PAS_chr2-1_0344 Misfolding, no gene assigned.
- PAS_chr2-1_0344_misfolding → PAS_chr2-1_0344_subunit in the mitochondrion. PAS_chr2-1_0344 Misfolding, no gene assigned.
- PAS_chr2-1_0351_peptide → PAS_chr2-1_0351_folding in the vacuolar membrane. PAS_chr2-1_0351 folding into vm, no gene assigned.
- PAS_chr2-1_0351_folding → PAS_chr2-1_0351_misfolding in the vacuolar membrane. PAS_chr2-1_0351 Misfolding, no gene assigned.
- PAS_chr2-1_0351_misfolding → PAS_chr2-1_0351_subunit in the vacuolar membrane. PAS_chr2-1_0351 Misfolding, no gene assigned.
- PAS_chr2-1_0359_peptide → PAS_chr2-1_0359_folding in the mitochondrion. PAS_chr2-1_0359 folding into m, no gene assigned.
- PAS_chr2-1_0359_folding → PAS_chr2-1_0359_misfolding in the mitochondrion. PAS_chr2-1_0359 Misfolding, no gene assigned.
- PAS_chr2-1_0359_misfolding → PAS_chr2-1_0359_subunit in the mitochondrion. PAS_chr2-1_0359 Misfolding, no gene assigned.
- PAS_chr2-1_0363_peptide → PAS_chr2-1_0363_folding in the mitochondrion. PAS_chr2-1_0363 folding into m, no gene assigned.
- PAS_chr2-1_0363_folding → PAS_chr2-1_0363_misfolding in the mitochondrion. PAS_chr2-1_0363 Misfolding, no gene assigned.
- PAS_chr2-1_0363_misfolding → PAS_chr2-1_0363_subunit in the mitochondrion. PAS_chr2-1_0363 Misfolding, no gene assigned.
- PAS_chr2-1_0383_peptide → PAS_chr2-1_0383_folding in the mitochondrion. PAS_chr2-1_0383 folding into m, no gene assigned.
- PAS_chr2-1_0383_folding → PAS_chr2-1_0383_misfolding in the mitochondrion. PAS_chr2-1_0383 Misfolding, no gene assigned.
- PAS_chr2-1_0383_misfolding → PAS_chr2-1_0383_subunit in the mitochondrion. PAS_chr2-1_0383 Misfolding, no gene assigned.
- PAS_chr2-1_0395_peptide → PAS_chr2-1_0395_folding in the nucleus. PAS_chr2-1_0395 folding into n, no gene assigned.
- PAS_chr2-1_0395_folding → PAS_chr2-1_0395_misfolding in the nucleus. PAS_chr2-1_0395 Misfolding, no gene assigned.
- PAS_chr2-1_0395_misfolding → PAS_chr2-1_0395_subunit in the nucleus. PAS_chr2-1_0395 Misfolding, no gene assigned.
- PAS_chr2-1_0396_peptide → PAS_chr2-1_0396_folding in the mitochondrion. PAS_chr2-1_0396 folding into m, no gene assigned.
- PAS_chr2-1_0396_folding → PAS_chr2-1_0396_misfolding in the mitochondrion. PAS_chr2-1_0396 Misfolding, no gene assigned.
- PAS_chr2-1_0396_misfolding → PAS_chr2-1_0396_subunit in the mitochondrion. PAS_chr2-1_0396 Misfolding, no gene assigned.
- PAS_chr2-1_0400_peptide → PAS_chr2-1_0400_folding in the mitochondrion. PAS_chr2-1_0400 folding into m, no gene assigned.
- PAS_chr2-1_0400_folding → PAS_chr2-1_0400_misfolding in the mitochondrion. PAS_chr2-1_0400 Misfolding, no gene assigned.
- PAS_chr2-1_0400_misfolding → PAS_chr2-1_0400_subunit in the mitochondrion. PAS_chr2-1_0400 Misfolding, no gene assigned.
- 10 ATP + 10 H2O + PAS_chr2-1_0409 → 10 ADP + 10 Phosphate + 10 H+ + PAS_chr2-1_0409_misf in the endoplasmic reticulum. PAS chr2-1 0409 ERAD misfold sec Kar2p complex, no gene assigned.
- PAS_chr2-1_0409_misf → PAS_chr2-1_0409_misf_G1 in the endoplasmic reticulum. PAS_chr2-1_0409_ERAD2B, no gene assigned.
- PAS_chr2-1_0409_misf_G1 → PAS_chr2-1_0409_misf_G2 in the endoplasmic reticulum. PAS_chr2-1_0409_ER no real function3, no gene assigned.
- PAS_chr2-1_0409_misf_G2 → PAS_chr2-1_0409_misf_G3 in the endoplasmic reticulum. PAS_chr2-1_0409_ER no real function4, no gene assigned.
- PAS_chr2-1_0409_misf_G3 → PAS_chr2-1_0409_misf_G4 in the endoplasmic reticulum. PAS chr2-1 0409 GPImisfoldII, no gene assigned.
- PAS_chr2-1_0409_misf_G4 → PAS_chr2-1_0409_misf_G5 in the endoplasmic reticulum. PAS chr2-1 0409 sec Ubc6p Ubc7p Hrd1p Hrd3p Der1p complex, no gene assigned.
- PAS_chr2-1_0409_misf_G4 → PAS_chr2-1_0409_misf_G5 in the endoplasmic reticulum. PAS_chr2-1_0409_ERADM2_sec_Ubc6p_Ubc7p_Doa10p_complex, no gene assigned.
- PAS_chr2-1_0409_misf → PAS_chr2-1_0409_misf2 in the endoplasmic reticulum. PAS_chr2-1_0409_cycle_accumulation, no gene assigned.
- 100 ATP + 100 H2O + PAS_chr2-1_0409_misf2 → 100 ADP + 100 Phosphate + 100 H+ + PAS_chr2-1_0409_misfolding_acc in the endoplasmic reticulum. PAS chr2-1 0409 cycle accumulation sec acc kar2p complex, no gene assigned.
- PAS_chr2-1_0409_misf_G6 → PAS_chr2-1_0409_misfolding in the cytoplasm. PAS chr2-1 0409 ERAD sec Dsk2p Rad23p Uba1p complex, no gene assigned.
- PAS_chr2-1_0409_misfolding → PAS_chr2-1_0409_subunit in the cytoplasm. PAS_chr2-1_0409_degradation_misfolding_c, no gene assigned.
- 486 H2O + 486 ATP + PAS_chr2-1_0409_subunit → 486 H+ + 486 Phosphate + 12 L-Glutamine + 16 L-Glutamate + 486 ADP + 18 L-Methionine + 23 L-Serine + 19 L-Alanine + 25 L-Aspartate + 17 Glycine + 18 L-Asparagine + 14 L-Arginine + 11 L-Tryptophan + 24 L-Phenylalanine + 23 L-Lysine + 15 L-Tyrosine + 10 L-Threonine + 7 L-Cysteine + 50 L-Leucine + 13 L-Histidine + 24 L-Valine + 16 L-Proline + 20 L-Isoleucine in the cytoplasm. r_PAS_chr2-1_0409_subunit_degradation, no gene assigned.
- H2O + GTP + PAS_chr2-1_0409 → Phosphate + H+ + GDP + PAS_chr2-1_0409_COP_coated in the endoplasmic reticulum. PAS_chr2-1_0409_COPII_TransM_ERGL1B_sec_Sec12p_Sar1p_Sec23p_Sec24p_Bet1p_Bos1p_complex Pre budding complex forming for soluble proteins, no gene assigned.
- H2O + GTP + PAS_chr2-1_0409 → Phosphate + H+ + GDP + PAS_chr2-1_0409_COP_coated in the endoplasmic reticulum. PAS_chr2-1_0409_COPII_TransM_ERGL1B_sec_Sec12p_Sar1p_Shl23p_Lst1p_Bet1p_Bos1p_complex Pre budding complex forming for soluble proteins, no gene assigned.
- PAS_chr2-1_0409 → PAS_chr2-1_0409_mature in the Golgi. PAS_chr2-1_0409 Mature, no gene assigned.
- PAS_chr2-1_0419_misfolding → PAS_chr2-1_0419_subunit in the cytoplasm. PAS_chr2-1_0419_degradation_misfolding_c, no gene assigned.
- 448 H2O + 448 ATP + PAS_chr2-1_0419_subunit → 448 H+ + 448 Phosphate + 11 L-Glutamine + 13 L-Glutamate + 448 ADP + 7 L-Methionine + 28 L-Serine + 20 L-Alanine + 12 L-Aspartate + 27 Glycine + 15 L-Asparagine + 15 L-Arginine + 2 L-Tryptophan + 21 L-Phenylalanine + 27 L-Lysine + 17 L-Tyrosine + 23 L-Threonine + 4 L-Cysteine + 34 L-Leucine + 8 L-Histidine + 16 L-Valine + 11 L-Proline + 35 L-Isoleucine in the cytoplasm. r_PAS_chr2-1_0419_subunit_degradation, no gene assigned.
- 2 GDP-D-mannose + PAS_chr2-1_0419_OG_M1_M8 → 2 GDP + PAS_chr2-1_0419_OG_M1_M8_GNG_G1 in the Golgi. PAS chr2-1 0419 OG M1 M8 GLNG Golgi N linked glycosylation I sec Och1p complex, no gene assigned.
- 3.6 GDP-D-mannose + PAS_chr2-1_0419_OG_M1_M8_GNG_G1 → 3.6 GDP + PAS_chr2-1_0419_OG_M1_M8_GNG_G2 in the Golgi. PAS chr2-1 0419 OG M1 M8 GLNG Golgi N linked glycosylation II sec MPOLI complex, no gene assigned.
- 12 GDP-D-mannose + PAS_chr2-1_0419_OG_M1_M8_GNG_G2 → 12 GDP + PAS_chr2-1_0419_OG_M1_M8_GNG_G3 in the Golgi. PAS chr2-1 0419 OG M1 M8 GLNG Golgi N linked glycosylation III sec MPoLII complex, no gene assigned.
- 0.4 GDP-D-mannose + PAS_chr2-1_0419_OG_M1_M8_GNG_G3 → 0.4 GDP + PAS_chr2-1_0419_OG_M1_M8_GNG_G4 in the Golgi. PAS chr2-1 0419 OG M1 M8 GLNG Golgi N linked glycosylation II sec Mnn2pA complex, no gene assigned.
- 2 GDP-D-mannose + PAS_chr2-1_0419_OG_M1_M8_GNG_G4 → 2 GDP + PAS_chr2-1_0419_OG_M1_M8_GNG_G4_GOG_G1 in the Golgi. PAS chr2-1 0419 OG M1 M8 GNG G4 GLOG Golgi O linked manosylation I sec KTR complex, no gene assigned.
- PAS_chr2-1_0419_OG_M1_M8_GNG_G4_GOG_G1 → PAS_chr2-1_0419_OG_M1_M8_GNG_G4_GOG_G1_mature in the Golgi. PAS_chr2-1_0419_OG_M1_M8_GNG_G4_GOG_G1 Mature, no gene assigned.
- 0.4 GDP-D-mannose + PAS_chr2-1_0419_OG_M1_M8_GNG_G3 → 0.4 GDP + PAS_chr2-1_0419_OG_M1_M8_GNG_G4 in the Golgi. PAS chr2-1 0419 OG M1 M8 GLNG Golgi N linked glycosylation II sec Mnn2pB complex, no gene assigned.
- 0.4 GDP-D-mannose + PAS_chr2-1_0419_OG_M1_M8_GNG_G3 → 0.4 GDP + PAS_chr2-1_0419_OG_M1_M8_GNG_G4 in the Golgi. PAS chr2-1 0419 OG M1 M8 GLNG Golgi N linked glycosylation II sec Mnn2pC complex, no gene assigned.
- 11 ATP + 11 H2O + PAS_chr2-1_0423 → 11 ADP + 11 Phosphate + 11 H+ + PAS_chr2-1_0423_misf in the endoplasmic reticulum. PAS chr2-1 0423 ERAD misfold sec Kar2p complex, no gene assigned.
- PAS_chr2-1_0423_misf → PAS_chr2-1_0423_misf_G1 in the endoplasmic reticulum. PAS_chr2-1_0423_ERAD2B, no gene assigned.
- PAS_chr2-1_0423_misf_G1 → PAS_chr2-1_0423_misf_G2 in the endoplasmic reticulum. PAS_chr2-1_0423_ER no real function3, no gene assigned.
- PAS_chr2-1_0423_misf_G2 → PAS_chr2-1_0423_misf_G3 in the endoplasmic reticulum. PAS_chr2-1_0423_ER no real function4, no gene assigned.
- PAS_chr2-1_0423_misf_G3 → PAS_chr2-1_0423_misf_G4 in the endoplasmic reticulum. PAS chr2-1 0423 GPImisfoldII, no gene assigned.
- PAS_chr2-1_0423_misf_G4 → PAS_chr2-1_0423_misf_G5 in the endoplasmic reticulum. PAS chr2-1 0423 sec Ubc6p Ubc7p Hrd1p Hrd3p Der1p complex, no gene assigned.
- PAS_chr2-1_0423_misf_G4 → PAS_chr2-1_0423_misf_G5 in the endoplasmic reticulum. PAS_chr2-1_0423_ERADM2_sec_Ubc6p_Ubc7p_Doa10p_complex, no gene assigned.
- PAS_chr2-1_0423_misf → PAS_chr2-1_0423_misf2 in the endoplasmic reticulum. PAS_chr2-1_0423_cycle_accumulation, no gene assigned.
- 110 ATP + 110 H2O + PAS_chr2-1_0423_misf2 → 110 ADP + 110 Phosphate + 110 H+ + PAS_chr2-1_0423_misfolding_acc in the endoplasmic reticulum. PAS chr2-1 0423 cycle accumulation sec acc kar2p complex, no gene assigned.
- PAS_chr2-1_0423_misf_G6 → PAS_chr2-1_0423_misfolding in the cytoplasm. PAS chr2-1 0423 ERAD sec Dsk2p Rad23p Uba1p complex, no gene assigned.
- PAS_chr2-1_0423_misfolding → PAS_chr2-1_0423_subunit in the cytoplasm. PAS_chr2-1_0423_degradation_misfolding_c, no gene assigned.
- 534 H2O + 534 ATP + PAS_chr2-1_0423_subunit → 534 H+ + 534 Phosphate + 16 L-Glutamine + 34 L-Glutamate + 534 ADP + 3 L-Methionine + 38 L-Serine + 23 L-Alanine + 25 L-Aspartate + 21 Glycine + 28 L-Asparagine + 9 L-Arginine + 8 L-Tryptophan + 27 L-Phenylalanine + 20 L-Lysine + 19 L-Tyrosine + 20 L-Threonine + 37 L-Leucine + 7 L-Histidine + 34 L-Valine + 15 L-Proline + 28 L-Isoleucine in the cytoplasm. r_PAS_chr2-1_0423_subunit_degradation, no gene assigned.
- H2O + GTP + PAS_chr2-1_0423 → Phosphate + H+ + GDP + PAS_chr2-1_0423_COP_coated in the endoplasmic reticulum. PAS_chr2-1_0423_COPII_TransM_ERGL1B_sec_Sec12p_Sar1p_Sec23p_Sec24p_Bet1p_Bos1p_complex Pre budding complex forming for soluble proteins, no gene assigned.
- H2O + GTP + PAS_chr2-1_0423 → Phosphate + H+ + GDP + PAS_chr2-1_0423_COP_coated in the endoplasmic reticulum. PAS_chr2-1_0423_COPII_TransM_ERGL1B_sec_Sec12p_Sar1p_Shl23p_Lst1p_Bet1p_Bos1p_complex Pre budding complex forming for soluble proteins, no gene assigned.
- PAS_chr2-1_0423 → PAS_chr2-1_0423_mature in the Golgi. PAS_chr2-1_0423 Mature, no gene assigned.
- 10 ATP + 10 H2O + PAS_chr2-1_0454 → 10 ADP + 10 Phosphate + 10 H+ + PAS_chr2-1_0454_misf in the endoplasmic reticulum. PAS chr2-1 0454 ERAD misfold sec Kar2p complex, no gene assigned.
- PAS_chr2-1_0454_misf → PAS_chr2-1_0454_misf_G1 in the endoplasmic reticulum. PAS_chr2-1_0454_ERAD2B, no gene assigned.
- PAS_chr2-1_0454_misf_G1 → PAS_chr2-1_0454_misf_G2 in the endoplasmic reticulum. PAS_chr2-1_0454_ER no real function3, no gene assigned.
- PAS_chr2-1_0454_misf_G2 → PAS_chr2-1_0454_misf_G3 in the endoplasmic reticulum. PAS_chr2-1_0454_ER no real function4, no gene assigned.
- PAS_chr2-1_0454_misf_G3 → PAS_chr2-1_0454_misf_G4 in the endoplasmic reticulum. PAS chr2-1 0454 GPImisfoldII, no gene assigned.
- PAS_chr2-1_0454_misf_G4 → PAS_chr2-1_0454_misf_G5 in the endoplasmic reticulum. PAS_chr2-1_0454_Survaliancecplx formation of misfoled protein_Yos9p_Hrd3p_Hrd1p_Usa1p_Der1p, no gene assigned.
- PAS_chr2-1_0454_misf → PAS_chr2-1_0454_misf2 in the endoplasmic reticulum. PAS_chr2-1_0454_cycle_accumulation, no gene assigned.
- 100 ATP + 100 H2O + PAS_chr2-1_0454_misf2 → 100 ADP + 100 Phosphate + 100 H+ + PAS_chr2-1_0454_misfolding_acc in the endoplasmic reticulum. PAS chr2-1 0454 cycle accumulation sec acc kar2p complex, no gene assigned.
- PAS_chr2-1_0454_misf_G6 → PAS_chr2-1_0454_misfolding in the cytoplasm. PAS chr2-1 0454 ERAD sec Dsk2p Rad23p Uba1p complex, no gene assigned.
- PAS_chr2-1_0454_misfolding → PAS_chr2-1_0454_subunit in the cytoplasm. PAS_chr2-1_0454_degradation_misfolding_c, no gene assigned.
- 517 H2O + 517 ATP + PAS_chr2-1_0454_subunit → 517 H+ + 517 Phosphate + 20 L-Glutamine + 24 L-Glutamate + 517 ADP + 4 L-Methionine + 21 L-Serine + 22 L-Alanine + 41 L-Aspartate + 32 Glycine + 19 L-Asparagine + 17 L-Arginine + 16 L-Tryptophan + 19 L-Phenylalanine + 17 L-Lysine + 24 L-Tyrosine + 12 L-Threonine + 7 L-Cysteine + 36 L-Leucine + 10 L-Histidine + 22 L-Valine + 16 L-Proline + 20 L-Isoleucine in the cytoplasm. r_PAS_chr2-1_0454_subunit_degradation, no gene assigned.
- H2O + GTP + PAS_chr2-1_0454 → Phosphate + H+ + GDP + PAS_chr2-1_0454_COP_coated in the endoplasmic reticulum. PAS_chr2-1_0454_s_COPII_normal_ERGL1A_sec_Sec12p_Sar1p_Sec23p_Sec24p_Erv29p_Bet1p_Bos1p_complex Pre budding complex forming for soluble proteins, no gene assigned.
- H2O + GTP + PAS_chr2-1_0454 → Phosphate + H+ + GDP + PAS_chr2-1_0454_COP_coated in the endoplasmic reticulum. PAS_chr2-1_0454_s_COPII_normal_ERGL1A_sec_Sec12p_Sar1p_Shl23p_Lst1p_Erv29p_Bet1p_Bos1p_complex Pre budding complex forming for soluble proteins, no gene assigned.
- PAS_chr2-1_0454 → PAS_chr2-1_0454_mature in the Golgi. PAS_chr2-1_0454 Mature, no gene assigned.
- PAS_chr2-1_0456_peptide → PAS_chr2-1_0456_folding in the mitochondrion. PAS_chr2-1_0456 folding into m, no gene assigned.
- PAS_chr2-1_0456_folding → PAS_chr2-1_0456_misfolding in the mitochondrion. PAS_chr2-1_0456 Misfolding, no gene assigned.
- PAS_chr2-1_0456_misfolding → PAS_chr2-1_0456_subunit in the mitochondrion. PAS_chr2-1_0456 Misfolding, no gene assigned.
- PAS_chr2-1_0466_misfolding → PAS_chr2-1_0466_subunit in the cytoplasm. PAS_chr2-1_0466_degradation_misfolding_c, no gene assigned.
- 889 H2O + 889 ATP + PAS_chr2-1_0466_subunit → 889 H+ + 889 Phosphate + 24 L-Glutamine + 44 L-Glutamate + 889 ADP + 11 L-Methionine + 54 L-Serine + 44 L-Alanine + 23 L-Aspartate + 39 Glycine + 38 L-Asparagine + 46 L-Arginine + 7 L-Tryptophan + 22 L-Phenylalanine + 29 L-Lysine + 23 L-Tyrosine + 53 L-Threonine + 10 L-Cysteine + 83 L-Leucine + 15 L-Histidine + 44 L-Valine + 37 L-Proline + 39 L-Isoleucine in the cytoplasm. r_PAS_chr2-1_0466_subunit_degradation, no gene assigned.
- GDP-D-mannose + PAS_chr2-1_0466_M8 → GDP + PAS_chr2-1_0466_M8_GNG_G1 in the Golgi. PAS chr2-1 0466 M8 GLNG Golgi N linked glycosylation I sec Och1p complex, no gene assigned.
- 1.8 GDP-D-mannose + PAS_chr2-1_0466_M8_GNG_G1 → 1.8 GDP + PAS_chr2-1_0466_M8_GNG_G2 in the Golgi. PAS chr2-1 0466 M8 GLNG Golgi N linked glycosylation II sec MPOLI complex, no gene assigned.
- 6 GDP-D-mannose + PAS_chr2-1_0466_M8_GNG_G2 → 6 GDP + PAS_chr2-1_0466_M8_GNG_G3 in the Golgi. PAS chr2-1 0466 M8 GLNG Golgi N linked glycosylation III sec MPoLII complex, no gene assigned.
- 0.2 GDP-D-mannose + PAS_chr2-1_0466_M8_GNG_G3 → 0.2 GDP + PAS_chr2-1_0466_M8_GNG_G4 in the Golgi. PAS chr2-1 0466 M8 GLNG Golgi N linked glycosylation II sec Mnn2pA complex, no gene assigned.
- PAS_chr2-1_0466_M8_GNG_G4 → PAS_chr2-1_0466_M8_GNG_G4_mature in the Golgi. PAS_chr2-1_0466_M8_GNG_G4 Mature, no gene assigned.
- 0.2 GDP-D-mannose + PAS_chr2-1_0466_M8_GNG_G3 → 0.2 GDP + PAS_chr2-1_0466_M8_GNG_G4 in the Golgi. PAS chr2-1 0466 M8 GLNG Golgi N linked glycosylation II sec Mnn2pB complex, no gene assigned.
- 0.2 GDP-D-mannose + PAS_chr2-1_0466_M8_GNG_G3 → 0.2 GDP + PAS_chr2-1_0466_M8_GNG_G4 in the Golgi. PAS chr2-1 0466 M8 GLNG Golgi N linked glycosylation II sec Mnn2pC complex, no gene assigned.
- PAS_chr2-1_0489_misfolding → PAS_chr2-1_0489_subunit in the cytoplasm. PAS_chr2-1_0489_degradation_misfolding_c, no gene assigned.
- 685 H2O + 685 ATP + PAS_chr2-1_0489_subunit → 685 H+ + 685 Phosphate + 17 L-Glutamine + 22 L-Glutamate + 685 ADP + 16 L-Methionine + 40 L-Serine + 37 L-Alanine + 15 L-Aspartate + 50 Glycine + 22 L-Asparagine + 16 L-Arginine + 5 L-Tryptophan + 38 L-Phenylalanine + 21 L-Lysine + 10 L-Tyrosine + 35 L-Threonine + 5 L-Cysteine + 49 L-Leucine + 10 L-Histidine + 45 L-Valine + 17 L-Proline + 58 L-Isoleucine in the cytoplasm. r_PAS_chr2-1_0489_subunit_degradation, no gene assigned.
- GDP-D-mannose + PAS_chr2-1_0489_OG_M1_M8 → GDP + PAS_chr2-1_0489_OG_M1_M8_GNG_G1 in the Golgi. PAS chr2-1 0489 OG M1 M8 GLNG Golgi N linked glycosylation I sec Och1p complex, no gene assigned.
- 1.8 GDP-D-mannose + PAS_chr2-1_0489_OG_M1_M8_GNG_G1 → 1.8 GDP + PAS_chr2-1_0489_OG_M1_M8_GNG_G2 in the Golgi. PAS chr2-1 0489 OG M1 M8 GLNG Golgi N linked glycosylation II sec MPOLI complex, no gene assigned.
- 6 GDP-D-mannose + PAS_chr2-1_0489_OG_M1_M8_GNG_G2 → 6 GDP + PAS_chr2-1_0489_OG_M1_M8_GNG_G3 in the Golgi. PAS chr2-1 0489 OG M1 M8 GLNG Golgi N linked glycosylation III sec MPoLII complex, no gene assigned.
- 0.2 GDP-D-mannose + PAS_chr2-1_0489_OG_M1_M8_GNG_G3 → 0.2 GDP + PAS_chr2-1_0489_OG_M1_M8_GNG_G4 in the Golgi. PAS chr2-1 0489 OG M1 M8 GLNG Golgi N linked glycosylation II sec Mnn2pA complex, no gene assigned.
- 2 GDP-D-mannose + PAS_chr2-1_0489_OG_M1_M8_GNG_G4 → 2 GDP + PAS_chr2-1_0489_OG_M1_M8_GNG_G4_GOG_G1 in the Golgi. PAS chr2-1 0489 OG M1 M8 GNG G4 GLOG Golgi O linked manosylation I sec KTR complex, no gene assigned.
- PAS_chr2-1_0489_OG_M1_M8_GNG_G4_GOG_G1 → PAS_chr2-1_0489_OG_M1_M8_GNG_G4_GOG_G1_mature in the Golgi. PAS_chr2-1_0489_OG_M1_M8_GNG_G4_GOG_G1 Mature, no gene assigned.
- 0.2 GDP-D-mannose + PAS_chr2-1_0489_OG_M1_M8_GNG_G3 → 0.2 GDP + PAS_chr2-1_0489_OG_M1_M8_GNG_G4 in the Golgi. PAS chr2-1 0489 OG M1 M8 GLNG Golgi N linked glycosylation II sec Mnn2pB complex, no gene assigned.
- 0.2 GDP-D-mannose + PAS_chr2-1_0489_OG_M1_M8_GNG_G3 → 0.2 GDP + PAS_chr2-1_0489_OG_M1_M8_GNG_G4 in the Golgi. PAS chr2-1 0489 OG M1 M8 GLNG Golgi N linked glycosylation II sec Mnn2pC complex, no gene assigned.
- PAS_chr2-1_0498_misfolding → PAS_chr2-1_0498_subunit in the cytoplasm. PAS_chr2-1_0498_degradation_misfolding_c, no gene assigned.
- 709 H2O + 709 ATP + PAS_chr2-1_0498_subunit → 709 H+ + 709 Phosphate + 12 L-Glutamine + 23 L-Glutamate + 709 ADP + 9 L-Methionine + 44 L-Serine + 30 L-Alanine + 22 L-Aspartate + 36 Glycine + 23 L-Asparagine + 17 L-Arginine + 7 L-Tryptophan + 36 L-Phenylalanine + 26 L-Lysine + 24 L-Tyrosine + 19 L-Threonine + 3 L-Cysteine + 77 L-Leucine + 6 L-Histidine + 52 L-Valine + 27 L-Proline + 54 L-Isoleucine in the cytoplasm. r_PAS_chr2-1_0498_subunit_degradation, no gene assigned.
- GDP-D-mannose + PAS_chr2-1_0498_M8 → GDP + PAS_chr2-1_0498_M8_GNG_G1 in the Golgi. PAS chr2-1 0498 M8 GLNG Golgi N linked glycosylation I sec Och1p complex, no gene assigned.
- 1.8 GDP-D-mannose + PAS_chr2-1_0498_M8_GNG_G1 → 1.8 GDP + PAS_chr2-1_0498_M8_GNG_G2 in the Golgi. PAS chr2-1 0498 M8 GLNG Golgi N linked glycosylation II sec MPOLI complex, no gene assigned.
- 6 GDP-D-mannose + PAS_chr2-1_0498_M8_GNG_G2 → 6 GDP + PAS_chr2-1_0498_M8_GNG_G3 in the Golgi. PAS chr2-1 0498 M8 GLNG Golgi N linked glycosylation III sec MPoLII complex, no gene assigned.
- 0.2 GDP-D-mannose + PAS_chr2-1_0498_M8_GNG_G3 → 0.2 GDP + PAS_chr2-1_0498_M8_GNG_G4 in the Golgi. PAS chr2-1 0498 M8 GLNG Golgi N linked glycosylation II sec Mnn2pA complex, no gene assigned.
- PAS_chr2-1_0498_M8_GNG_G4 → PAS_chr2-1_0498_M8_GNG_G4_mature in the Golgi. PAS_chr2-1_0498_M8_GNG_G4 Mature, no gene assigned.
- 0.2 GDP-D-mannose + PAS_chr2-1_0498_M8_GNG_G3 → 0.2 GDP + PAS_chr2-1_0498_M8_GNG_G4 in the Golgi. PAS chr2-1 0498 M8 GLNG Golgi N linked glycosylation II sec Mnn2pB complex, no gene assigned.
- 0.2 GDP-D-mannose + PAS_chr2-1_0498_M8_GNG_G3 → 0.2 GDP + PAS_chr2-1_0498_M8_GNG_G4 in the Golgi. PAS chr2-1 0498 M8 GLNG Golgi N linked glycosylation II sec Mnn2pC complex, no gene assigned.
- PAS_chr2-1_0500_peptide → PAS_chr2-1_0500_folding in the nucleus. PAS_chr2-1_0500 folding into n, no gene assigned.
- PAS_chr2-1_0500_folding → PAS_chr2-1_0500_misfolding in the nucleus. PAS_chr2-1_0500 Misfolding, no gene assigned.
- PAS_chr2-1_0500_misfolding → PAS_chr2-1_0500_subunit in the nucleus. PAS_chr2-1_0500 Misfolding, no gene assigned.
- PAS_chr2-1_0506_peptide → PAS_chr2-1_0506_folding in the nucleus. PAS_chr2-1_0506 folding into n, no gene assigned.
- PAS_chr2-1_0506_folding → PAS_chr2-1_0506_misfolding in the nucleus. PAS_chr2-1_0506 Misfolding, no gene assigned.
- PAS_chr2-1_0506_misfolding → PAS_chr2-1_0506_subunit in the nucleus. PAS_chr2-1_0506 Misfolding, no gene assigned.
- PAS_chr2-1_0512_peptide → PAS_chr2-1_0512_folding in the nucleus. PAS_chr2-1_0512 folding into n, no gene assigned.
- PAS_chr2-1_0512_folding → PAS_chr2-1_0512_misfolding in the nucleus. PAS_chr2-1_0512 Misfolding, no gene assigned.
- PAS_chr2-1_0512_misfolding → PAS_chr2-1_0512_subunit in the nucleus. PAS_chr2-1_0512 Misfolding, no gene assigned.
- PAS_chr2-1_0520_peptide → PAS_chr2-1_0520_folding in the nucleus. PAS_chr2-1_0520 folding into n, no gene assigned.
- PAS_chr2-1_0520_folding → PAS_chr2-1_0520_misfolding in the nucleus. PAS_chr2-1_0520 Misfolding, no gene assigned.
- PAS_chr2-1_0520_misfolding → PAS_chr2-1_0520_subunit in the nucleus. PAS_chr2-1_0520 Misfolding, no gene assigned.
- PAS_chr2-1_0530_peptide → PAS_chr2-1_0530_folding in the mitochondrion. PAS_chr2-1_0530 folding into m, no gene assigned.
- PAS_chr2-1_0530_folding → PAS_chr2-1_0530_misfolding in the mitochondrion. PAS_chr2-1_0530 Misfolding, no gene assigned.
- PAS_chr2-1_0530_misfolding → PAS_chr2-1_0530_subunit in the mitochondrion. PAS_chr2-1_0530 Misfolding, no gene assigned.
- PAS_chr2-1_0545_peptide → PAS_chr2-1_0545_folding in the peroxisome. PAS_chr2-1_0545 folding into p, no gene assigned.
- PAS_chr2-1_0545_folding → PAS_chr2-1_0545_misfolding in the peroxisome. PAS_chr2-1_0545 Misfolding, no gene assigned.
- PAS_chr2-1_0545_misfolding → PAS_chr2-1_0545_subunit in the peroxisome. PAS_chr2-1_0545 Misfolding, no gene assigned.
- PAS_chr2-1_0549_misfolding → PAS_chr2-1_0549_subunit in the cytoplasm. PAS_chr2-1_0549_degradation_misfolding_c, no gene assigned.
- 683 H2O + 683 ATP + PAS_chr2-1_0549_subunit → 683 H+ + 683 Phosphate + 13 L-Glutamine + 11 L-Glutamate + 683 ADP + 13 L-Methionine + 39 L-Serine + 35 L-Alanine + 19 L-Aspartate + 22 Glycine + 22 L-Asparagine + 13 L-Arginine + 22 L-Tryptophan + 50 L-Phenylalanine + 22 L-Lysine + 24 L-Tyrosine + 25 L-Threonine + 8 L-Cysteine + 75 L-Leucine + 9 L-Histidine + 32 L-Valine + 28 L-Proline + 45 L-Isoleucine in the cytoplasm. r_PAS_chr2-1_0549_subunit_degradation, no gene assigned.
- GDP-D-mannose + PAS_chr2-1_0549_M8 → GDP + PAS_chr2-1_0549_M8_GNG_G1 in the Golgi. PAS chr2-1 0549 M8 GLNG Golgi N linked glycosylation I sec Och1p complex, no gene assigned.
- 1.8 GDP-D-mannose + PAS_chr2-1_0549_M8_GNG_G1 → 1.8 GDP + PAS_chr2-1_0549_M8_GNG_G2 in the Golgi. PAS chr2-1 0549 M8 GLNG Golgi N linked glycosylation II sec MPOLI complex, no gene assigned.
- 6 GDP-D-mannose + PAS_chr2-1_0549_M8_GNG_G2 → 6 GDP + PAS_chr2-1_0549_M8_GNG_G3 in the Golgi. PAS chr2-1 0549 M8 GLNG Golgi N linked glycosylation III sec MPoLII complex, no gene assigned.
- 0.2 GDP-D-mannose + PAS_chr2-1_0549_M8_GNG_G3 → 0.2 GDP + PAS_chr2-1_0549_M8_GNG_G4 in the Golgi. PAS chr2-1 0549 M8 GLNG Golgi N linked glycosylation II sec Mnn2pA complex, no gene assigned.
- PAS_chr2-1_0549_M8_GNG_G4 → PAS_chr2-1_0549_M8_GNG_G4_mature in the Golgi. PAS_chr2-1_0549_M8_GNG_G4 Mature, no gene assigned.
- 0.2 GDP-D-mannose + PAS_chr2-1_0549_M8_GNG_G3 → 0.2 GDP + PAS_chr2-1_0549_M8_GNG_G4 in the Golgi. PAS chr2-1 0549 M8 GLNG Golgi N linked glycosylation II sec Mnn2pB complex, no gene assigned.
- 0.2 GDP-D-mannose + PAS_chr2-1_0549_M8_GNG_G3 → 0.2 GDP + PAS_chr2-1_0549_M8_GNG_G4 in the Golgi. PAS chr2-1 0549 M8 GLNG Golgi N linked glycosylation II sec Mnn2pC complex, no gene assigned.
- PAS_chr2-1_0554_peptide → PAS_chr2-1_0554_folding in the nucleus. PAS_chr2-1_0554 folding into n, no gene assigned.
- PAS_chr2-1_0554_folding → PAS_chr2-1_0554_misfolding in the nucleus. PAS_chr2-1_0554 Misfolding, no gene assigned.